R_bromii_L263 (cumbof/muODE): L-aspartate degradation III (anaerobic)
Organism: an organism or community that the file does not name
4 reactions and 2 genes.

- ATP + L-Glutamate + NH3 => Phosphate + H+ + ADP + L-Glutamine in the cytosol. L-Glutamate:ammonia ligase (ADP-forming) (EC 6.3.1.2), encoded by NZ_DS480318_1_7 or NZ_DS480330_1_26.
- L-Aspartate => NH3 + Fumarate in the cytosol. L-Aspartate ammonia-lyase (EC 3.5.1.38, 3.5.1.2), no gene assigned.
- ATP + NH3 + Undecaprenyl-diphospho-N-acetylmuramoyl-(N-acetylglucosamine)-L-alanyl-D-glutamyl-L-lysyl-D-alanyl-D-alanine => Phosphate + H+ + ADP + Undecaprenyl-diphospho-N-acetylmuramoyl-(N-acetylglucosamine)-L-alanyl-D-glutaminyl-L-lysyl-D-alanyl-D-alanine in the cytosol. glutamine synthetase, putative (EC 6.3.1.2), encoded by NZ_DS480318_1_7 or NZ_DS480330_1_26.
- ATP + NH3 + Undecaprenyl-diphospho-N-acetylmuramoyl--N-acetylglucosamine-L-ala-D-glu-meso-2-6-diaminopimeloyl-D-ala-D-ala => Phosphate + H+ + ADP + Undecaprenyl-diphospho-N-acetylmuramoyl-(N-acetylglucosamine)-L-alanyl-D-glutaminyl-meso-2,6-diaminopimeloyl-D-alanyl-D-alanine in the cytosol. glutamine synthetase, putative (EC 6.3.1.2), encoded by NZ_DS480318_1_7 or NZ_DS480330_1_26.

Genes: NZ_DS480318_1_7, NZ_DS480330_1_26